Nicotinate and nicotinamide metabolism in Ehrlichia chaffeensis str. Osceola
Subsystem of 1249654.3 (emmamglass/PATHGENN), a genome-scale metabolic model of Ehrlichia chaffeensis str. Osceola. It holds 11 reactions and 8 genes.
The model file names no subsystems; reactions are grouped by the subsystem or pathway that their identifiers have in BiGG, VMH, KEGG or MetaCyc, so a group may be only a fragment of its pathway.
Identifiers like echa:ECHHL_0027 are KEGG genes, often of other species, which seem to stand in for this genome's matching genes.

1. Nicotinamide-D-ribonucleotide amidohydrolase (rxn01669_c), EC 3.5.1.42
   Nicotinamide ribonucleotide + H2O ⇌ Nicotinate ribonucleotide + NH3  (cytosol)
   Genes: echa:ECHHL_0027

2. Atp:Nicotinamide-Nucleotide Adenylyltransferase, Nucleus (rxn35310_c), EC 2.7.7.1, 2.7.7.18
   ATP + Nicotinate ribonucleotide → Deamido-NAD + PPi  (cytosol)
   Genes: bbw:BDW_14125 or ech:ECH_0806

3. Nad(+) Synthetase (rxn32216_c), EC 6.3.1.5, 6.3.5.1
   ATP + NH3 + Deamido-NAD → NAD + PPi + AMP + 2 H+  (cytosol)
   Genes: ech:ECH_0822

4. Nicotinate D-ribonucleotide phosphohydrolase (rxn02400_c), EC 3.1.3.5
   H2O + Nicotinate ribonucleotide → Nicotinate D-ribonucleoside + Phosphate  (cytosol)
   Genes: ech:ECH_0791

5. Nicotinate-Nucleotide:Pyrophosphate Phosphoribosyltransferase (Carboxylating) (rxn02402_c), EC 2.4.2.19
   CO2 + PPi + Nicotinate ribonucleotide → H+ + PRPP + Quinolinate  (cytosol)

6. Glycerone Phosphate:Iminosuccinate Alkyltransferase (Cyclizing) (rxn02988_c), EC 2.5.1.72
   2 H2O + Phosphate + H+ + Quinolinate → Glycerone-phosphate + Iminoaspartate  (cytosol)

7. Quinolinate Synthase (rxn20661_c), EC 2.5.1.72
   Glycerone-phosphate + Iminoaspartate → Quinolinate + 2 H2O + Phosphate + H+  (cytosol)
   Genes: ech:ECH_0036 or saga:M5M_19155

8. Atp:Nicotinamide-Nucleotide Adenylyltransferase, Nucleus (rxn35311_c), EC 2.7.7.1, 2.7.7.18
   ATP + Nicotinamide ribonucleotide ⇌ NAD + PPi  (cytosol)
   Genes: bbw:BDW_14125 or ech:ECH_0806

9. Nicotinamide ribonucleotide phosphohydrolase (rxn30860_c), EC 3.1.3.5
   H2O + Nicotinamide ribonucleotide ⇌ N-Ribosylnicotinamide + Phosphate  (cytosol)
   Genes: ech:ECH_0791

10. Rxnbwi-19.X (rxn38696_c), EC 2.7.1.23
   ATP + NAD ⇌ NADP + ADP + H+  (cytosol)
   Genes: ech:ECH_0225

11. Nicotinamide amidohydrolase (rxn00938_c), EC 3.5.1.19, 3.5.1.4
   H2O + Nicotinamide → Niacin + NH3  (cytosol)

Genes: ech:ECH_0036, saga:M5M_19155, echa:ECHHL_0027, bbw:BDW_14125, ech:ECH_0806, ech:ECH_0791, ech:ECH_0822, ech:ECH_0225